Citrobacter_portucalensis_Metacyc (JunGeng/Microbiota-D3): polymyxin resistance
Organism: Citrobacter portucalensis
5 reactions and 4 genes.

reaction | equation | compartment | EC | gene rule | PMID
RXN0-2001: lipid IVA 4-amino-4-deoxy-L-arabinosyltransferase | 4-amino-4-deoxy-alpha-L-arabinopyranosyl ditrans,octacis-undecaprenyl phosphate + alpha-D-Kdo-(2rarr4)-alpha-D-Kdo-(2rarr6)-lipid A → di-trans,octa-cis-undecaprenyl phosphate + 4'-alpha-L-Ara4N-alpha-Kdo-(2rarr4)-alpha-Kdo-(2rarr6)-[P4'-alpha-L-ara4N]-lipid A | system | 2.4.2.43 | WP_079934569.1 | -
RXN0-3521: undecaprenyl-phosphate 4-deoxy-4-formamido-L-arabinose transferase | di-trans,octa-cis-undecaprenyl phosphate + UDP-4-deoxy-4-formamido-beta-L-arabinopyranose → 4-deoxy-4-formamido-alpha-L-arabinopyranosyl ditrans,octacis-undecaprenyl phosphate + UDP | system | 2.4.2.53 | WP_079934566.1 | -
RXN0-1863: UDP-beta-L-threo-pentapyranos-4-ulose aminotransferase;UDP-4-amino-4-deoxy-L-arabinose aminotransferase | 2-oxoglutarate + UDP-4-amino-4-deoxy-beta-L-arabinopyranose ⇌ UDP-beta-L-threo-pentapyranos-4-ulose + L-glutamate | system | 2.6.1.92, 2.6.1.87 | WP_079934565.1 | -
RXN0-1862: UDP-4-amino-4-deoxy-L-arabinose formyltransferase | FORMYL-THF-GLU-N + UDP-4-amino-4-deoxy-beta-L-arabinopyranose → H+ + H4PteGlun + UDP-4-deoxy-4-formamido-beta-L-arabinopyranose | system | 2.1.2.13 | WP_079934567.1 | -
RXN0-1861: UDP-glucuronate dehydrogenase | NAD+ + UDP-alpha-D-glucuronate → UDP-beta-L-threo-pentapyranos-4-ulose + CO2 + NADH | system | 1.1.1.305 | WP_079934567.1 | -

Genes: WP_079934566.1, WP_079934569.1, WP_079934565.1, WP_079934567.1